# De Novo Triacylglycerol Biosynthesis TG(15:0/18:4(6Z,9Z,12Z,15Z)/20:1(11Z)) (SMP0073702, PW074718)

Organism: Bos taurus
Category: Metabolic

## Description
A triglyceride (TG, triacylglycerol, TAG, or triacylglyceride) is an ester derived from glycerol and three fatty acids. Triglycerides are the main constituents of body fat in humans and other animals, as well as vegetable fat. They are also present in the blood to enable the bidirectional transference of adipose fat and blood glucose from the liver, and are a major component of human skin oils (Wikipedia). De novo biosynthesis of triglycerides is also known as the phosphatidic acid pathway, and it is mainly associated with the liver and adipose tissue. All membrane-localized enzymes are coloured dark green in the image. First, dihydroxyacetone phosphate (or glycerone phosphate) from glycolysis is used by the cytosolic enzyme glycerol-3-phosphate dehydrogenase [NAD(+)] to synthesize sn-glycerol 3-phosphate. Second, the mitochondrial outer membrane enzyme glycerol-3-phosphate acyltransferase esterifies an acyl-group to the sn-1 position of sn-glycerol 3-phosphate to form 1-acyl-sn-glycerol 3-phosphate (lysophosphatidic acid or LPA). The next three steps are localized to the endoplasmic reticulum membrane. The enzyme 1-acyl-sn-glycerol-3-phosphate acyltransferase converts LPA into phosphatidic acid (1,2-diacyl-sn-glycerol 3-phosphate) by esterifying an acyl-group to the sn-2 position of the glycerol backbone. Next, magnesium-dependent phosphatidate phosphatase catalyzes the conversion of phosphatidic acid into diacylglycerol. Last, the enzyme diacylglycerol O-acyltransferase synthesizes triacylglycerol from diacylglycerol and a fatty acyl-CoA.

## Steps
1. NADH + Dihydroxyacetone phosphate + Hydrogen Ion => NAD + Glycerol 3-phosphate; catalyst: Glycerol-3-phosphate dehydrogenase [NAD(+)], cytoplasmic (GPD1)
2. Pentadecanoyl-CoA + Glycerol 3-phosphate => Coenzyme A + LPA(15:0/0:0); catalyst: Dihydroxyacetone phosphate acyltransferase (GNPAT)
3. Transport: LPA(15:0/0:0) [Mitochondrial Outer Membrane] => LPA(15:0/0:0) [Endoplasmic Reticulum Membrane]
4. LPA(15:0/0:0) + Stearidonoyl-CoA => Coenzyme A + PA(15:0/18:4(6Z,9Z,12Z,15Z)); catalyst: 1-acyl-sn-glycerol-3-phosphate acyltransferase alpha (AGPAT1)
5. Water + PA(15:0/18:4(6Z,9Z,12Z,15Z)) => DG(15:0/18:4(6Z,9Z,12Z,15Z)/0:0) + Phosphate; catalyst: Lipin 1 (LPIN1)
6. Gondoyl-CoA + DG(15:0/18:4(6Z,9Z,12Z,15Z)/0:0) => Coenzyme A + TG(15:0/18:4(6Z,9Z,12Z,15Z)/20:1(11Z)); catalyst: Diacylglycerol O-acyltransferase 1 (DGAT1)

## Linked pathways
Glycolysis via Dihydroxyacetone phosphate

## Proteins
Glycerol-3-phosphate dehydrogenase [NAD(+)], cytoplasmic (GPD1, Q5EA88); Dihydroxyacetone phosphate acyltransferase (GNPAT, A4IF87); Lipin 1 (LPIN1, E1BPE8); Diacylglycerol O-acyltransferase 1 (DGAT1, Q8MK44); 1-acyl-sn-glycerol-3-phosphate acyltransferase alpha (AGPAT1, Q95JH2)

## Metabolites
Coenzyme A; DG(15:0/18:4(6Z,9Z,12Z,15Z)/0:0); Dihydroxyacetone phosphate; Glycerol 3-phosphate; Gondoyl-CoA; Hydrogen Ion; LPA(15:0/0:0); NAD; NADH; PA(15:0/18:4(6Z,9Z,12Z,15Z)); Pentadecanoyl-CoA; Phosphate; Stearidonoyl-CoA; TG(15:0/18:4(6Z,9Z,12Z,15Z)/20:1(11Z)); Water